1196166.3 (emmamglass/PATHGENN): Phenylalanine metabolism
Organism: Listeria monocytogenes serotype 1/2a str. 10-0813
11 reactions and 21 genes.
The model file names no subsystems; reactions are grouped by the subsystem or pathway that their identifiers have in BiGG, VMH, KEGG or MetaCyc, so a group may be only a fragment of its pathway.
Gene identifiers with a prefix, such as vei:Veis_0353, appear to be sequence matches in KEGG and can belong to other species.

1. 2-phenylacetamide amidohydrolase, EC 3.5.1.4
   2-Phenylacetamide + H2O + H+ ⇌ NH3 + PACT  (cytosol)
   Genes: vei:Veis_0353 or lmt:LMRG_02147 or lmo:lmo0849 or lagg:B0E33_10030 or fbt:D770_25305

2. Phenylacetate-Coa Ligase, EC 6.2.1.30
   PACT + ATP + CoA → AMP + Phenylacetyl-CoA + PPi + 2 H+  (cytosol)
   Genes: dalk:DSCA_28400 or dba:Dbac_1405

3. phenylacetyl-CoA:quinone oxidoreductase, EC 1.17.5.1
   2 Chinone + H2O + Phenylacetyl-CoA ⇌ Phenylglyoxylyl-CoA + 2 Quinol  (cytosol)
   Genes: aza:AZKH_2905

4. phenylglyoxylyl-CoA hydrolase, EC 3.1.2.25
   H2O + Phenylglyoxylyl-CoA → Benzoylformate + CoA + H+  (cytosol)
   Genes: aza:AZKH_2905

5. N-Benzoylglycine amidohydrolase, EC 3.5.1.32
   Hippurate + H2O ⇌ Glycine + Benzoate  (cytosol)
   Genes: pao:Pat9b_5808 or alf:CFBP5473_01415

6. Acetaldehyde Dehydrogenase (Acetylating), EC 1.2.1.10
   Acetaldehyde + NAD + CoA ⇌ NADH + Acetyl-CoA + H+  (cytosol)
   Genes: lmn:LM5578_1252 or lmt:LMRG_01332

7. 2,3-Dehydroadipyl-Coa Hydratase, EC 4.2.1.17
   (3S)-3-Hydroxyadipyl-CoA ⇌ 5-Carboxy-2-pentenoyl-CoA + H2O  (cytosol)
   Genes: dex:HWD60_13890

8. Phenylpropanoate:NAD+ delta2-oxidoreductase, EC 1.3.1.31
   (E)-Cinnamate + NADH + H+ ⇌ Phenylpropanoate + NAD  (cytosol)
   Genes: amo:Anamo_0184 or tep:TepRe1_1798

9. Caffeoyl-CoA O-methyltransferase, EC 2.1.1.104
   Caffeoyl-CoA + S-Adenosyl-L-methionine ⇌ Feruloyl-CoA + S-Adenosyl-homocysteine + H+  (cytosol)
   Genes: bce:BC4378

10. Phenylalanine Transaminase, EC 2.6.1.1, 2.6.1.5, 2.6.1.57
   L-Glutamate + Phenylpyruvate ⇌ 2-Oxoglutarate + L-Phenylalanine  (cytosol)
   Genes: lmn:LM5578_2098 or mdv:C5Q96_00430 or lmt:LMRG_01072 or pfu:PF0522

11. D-Phenylalanine:2-oxoglutarate aminotransferase, EC 2.6.1.21
   D-Phenylalanine + 2-Oxoglutarate ⇌ Phenylpyruvate + D-Glutamate  (cytosol)
   Genes: lmn:LM5578_1766